831.0 (lanl/friendlyNets): Pentose and glucuronate interconversions
Organism: Butyrivibrio fibrisolvens
18 reactions and 15 genes.
The model file names no subsystems; reactions are grouped by the subsystem or pathway that their identifiers have in BiGG, VMH, KEGG or MetaCyc, so a group may be only a fragment of its pathway.

- D-Lyxulose + ATP -> D-Xylulose5-phosphate + ADP + H+ in the cytosol. ATP:D-xylulose 5-phosphotransferase (EC 2.7.1.17), encoded by WP_110072673.1.
- L-ribulose-5-phosphate <-> D-Xylulose5-phosphate in the cytosol. L-ribulose-5-phosphate 4-epimerase (EC 5.1.3.4), encoded by WP_110072286.1.
- D-Ribulose + ATP -> ADP + H+ + D-Ribulose5-phosphate in the cytosol. ATP:D-ribulose 5-phosphotransferase (EC 2.7.1.16, 2.7.1.47), encoded by WP_110072287.1.
- 5-Dehydro-4-deoxy-D-glucuronate <-> 2,5-Diketo-3-deoxy-D-gluconate in the cytosol. 5-Dehydro-4-deoxy-D-glucuronate ketol-isomerase (EC 5.3.1.17), encoded by WP_110072201.1.
- 2-keto-3-deoxygluconate + NAD <-> NADH + H+ + 2,5-Diketo-3-deoxy-D-gluconate in the cytosol. 2-Dehydro-3-deoxy-D-gluconate:NAD+ 5-oxidoreductase (EC 1.1.1.125, 1.1.1.127), encoded by WP_110072200.1.
- L-Arabinose <-> L-Ribulose in the cytosol. L-Arabinose aldose-ketose-isomerase (EC 5.3.1.4), encoded by WP_110072288.1.
- ATP + L-Ribulose -> ADP + H+ + L-ribulose-5-phosphate in the cytosol. ATP:L-ribulose 5-phosphotransferase (EC 2.7.1.16), encoded by WP_110072287.1.
- UTP + Glucose-1-phosphate -> PPi + UDP-glucose in the cytosol. UTP:alpha-D-glucose-1-phosphate uridylyltransferase (EC 2.7.7.9), encoded by WP_110072034.1.
- 2 NAD + H2O + UDP-glucose <-> 2 NADH + UDPglucuronate + 3 H+ in the cytosol. UDP-glucose:NAD+ 6-oxidoreductase (EC 1.1.1.22), encoded by WP_110074455.1.
- D-Galacturonate <-> D-Tagaturonate in the cytosol. D-Galacturonate aldose-ketose-isomerase (EC 5.3.1.12), encoded by WP_110072606.1.
- D-Altronate + NAD <-> NADH + H+ + D-Tagaturonate in the cytosol. D-Altronate:NAD+ 3-oxidoreductase (EC 1.1.1.58), encoded by WP_110072197.1.
- galacturonate <-> D-Tagaturonate in the cytosol. D-Galacturonate aldose-ketose-isomerase (EC 5.3.1.12), encoded by WP_110072606.1.
- L-Lyxulose + ATP -> L-Xylulose 1-phosphate + ADP + H+ in the cytosol. ATP:L-xylulose 1-phosphotransferase (EC 2.7.1.5), encoded by WP_110073674.1.
- D-Altronate -> H2O + 2-keto-3-deoxygluconate in the cytosol. D-altronate hydro-lyase (2-dehydro-3-deoxy-D-gluconate-forming) (EC 4.2.1.7), encoded by WP_110072196.1.
- D-Mannonate + NAD <-> D-Fructuronate + NADH + H+ in the cytosol. D-Mannonate:NAD+ 5-oxidoreductase (EC 1.1.1.57), encoded by WP_110073348.1.
- Glucuronate <-> D-Fructuronate in the cytosol. D-glucuronate aldose-ketose-isomerase (EC 5.3.1.12), encoded by WP_110072606.1.
- D-Mannonate -> H2O + 2-keto-3-deoxygluconate in the cytosol. D-mannonate hydro-lyase (EC 4.2.1.8), encoded by WP_110073347.1.
- L-Lyxulose <-> L-Lyxose in the cytosol. L-lyxose aldose-ketose-isomerase (EC 5.3.1.-), encoded by WP_110073673.1.

Genes: WP_110074455.1, WP_110072673.1, WP_110072286.1, WP_110072287.1, WP_110072201.1, WP_110072288.1, WP_110072034.1, WP_110072200.1, WP_110072606.1, WP_110072197.1, WP_110073674.1, WP_110072196.1, WP_110073348.1, WP_110073347.1, WP_110073673.1